1395125.3 (emmamglass/ProbioticsAndWomensHealth): Nitrotoluene degradation
Organism: Segatella salivae F0493
3 reactions and 1 gene.
The model file names no subsystems; reactions are grouped by the subsystem or pathway that their identifiers have in BiGG, VMH, KEGG or MetaCyc, so a group may be only a fragment of its pathway.
The model names genes by KEGG entries, such as aro:B0909_15135. These are probably homologs, not this organism's own genes.

reaction | equation | compartment | EC | gene rule | PMID
rxn07804_c: rxn07804 | Trinitrotoluene + 2 NADPH + 2 H+ ⇌ 4-Hydroxylamino-2,6-dinitrotoluene + H2O + 2 NADP | cytosol | 1.-.-.- | aro:B0909_15135 | -
rxn07807_c: rxn07807 | 2 NADH + 2 H+ + Trinitrotoluene ⇌ H2O + 2 NAD + 4-Hydroxylamino-2,6-dinitrotoluene | cytosol | 1.-.-.- | aro:B0909_15135 | -
rxn07832_c: rxn07832 | 2 NADH + 2 H+ + Trinitrotoluene ⇌ 2-Hydroxylamino-4,6-dinitrotoluene + H2O + 2 NAD | cytosol | 1.-.-.- | aro:B0909_15135 | -